model (SysBioInra/RBApy): Zeatin biosynthesis
Organism: Arabidopsis thaliana
7 reactions and 14 genes.

1. ATIPT6 (Arabidopsis thaliana isopentenyltransferase 6); adenylate dimethylallyltransferase  [SP:tr:Q9C6L1_ARATH] (R08051_c)
   Dimethylallyl diphosphate + ATP_c => Isopentenyladenosine-5'-triphosphate + Pyrophosphate_c  (cytosol)
   Genes: IPT6 or IPT1 or IPT8 or IPT7 or IPT3 or IPT4 or IPT5

2. CYP735A2 (cytochrome P450, family 735, subfamily A, polypeptide 2); oxygen binding  [SP:tr:Q9ZW95_ARATH] (R08053_c)
   Isopentenyladenosine-5'-triphosphate + Reduced flavoprotein + Oxygen_c => trans-Zeatin riboside triphosphate + Oxidized flavoprotein + H2O_c  (cytosol)
   Genes: CYP735A2 or CYP735A1

3. ATIPT6 (Arabidopsis thaliana isopentenyltransferase 6); adenylate dimethylallyltransferase  [SP:tr:Q9C6L1_ARATH] (R08052_c)
   Dimethylallyl diphosphate + ADP_c => Isopnetenyladenosine-5'-diphosphate + Pyrophosphate_c  (cytosol)
   Genes: IPT6 or IPT1 or IPT8 or IPT7 or IPT3 or IPT4 or IPT5

4. CYP735A2 (cytochrome P450, family 735, subfamily A, polypeptide 2); oxygen binding  [SP:tr:Q9ZW95_ARATH] (R08054_c)
   Isopnetenyladenosine-5'-diphosphate + Reduced flavoprotein + Oxygen_c => trans-Zeatin riboside diphosphate + Oxidized flavoprotein + H2O_c  (cytosol)
   Genes: CYP735A2 or CYP735A1

5. CYP735A2 (cytochrome P450, family 735, subfamily A, polypeptide 2); oxygen binding  [SP:tr:Q9ZW95_ARATH] (R08055_c)
   N6-(delta2-Isopentenyl)-adenosine 5'-monophosphate + Reduced flavoprotein + Oxygen_c => trans-Zeatin riboside monophosphate + Oxidized flavoprotein + H2O_c  (cytosol)
   Genes: CYP735A2 or CYP735A1

6. UGT76C2 (UDP-glucosyl transferase 76C2); UDP-glycosyltransferase/ transferase, transferring glycosyl groups  [SP:sp:CNGT2_ARATH] (R08075_c)
   Zeatin + UDP-glucose => trans-Zeatin-7-beta-D-glucoside + UDP  (cytosol)
   Genes: UGT76C2 or UGT76C1

7. ATUGT85A1/UGT85A1 (UDP-GLUCOSYL TRANSFERASE 85A1); UDP-glycosyltransferase/ glucuronosyltransferase/ transferase, transferring glycosyl groups / transferase, transferring hexosyl groups  [SP:sp:COGT2_ARATH] (R08076_c)
   Dihydrozeatin + UDP-glucose => Dihydrozeatin-O-glucoside + UDP  (cytosol)
   Genes: UGT85A1 or UGT73C1 or DOGT1